Pathway: Sulfur relay system - Porphyrobacter sp. CACIAM 03H1
KEGG pathway porc04122
Organism: Porphyrobacter sp. CACIAM 03H1 (Prokaryotes > Bacteria > Alphaproteobacteria > Porphyrobacter)
Projected from a reference pathway through KEGG orthologs, so not all of it need apply to this organism.
Only part of this genome's gene assignments is listed here.
Class: Genetic Information Processing > Folding, sorting and degradation

Ubiquitin and ubiquitin-like proteins (Ubls) are signalling messengers that control many cellular functions, such as cell proliferation, apoptosis, and DNA repair. It is suggested that Ub-protein modification evolved from prokaryotic sulfurtransfer systems. Molybdenum cofactor (Moco) and thiamin are sulfur-containing cofactors whose biosynthesis includes a key sulfur transfer step that uses unique sulfur carrier proteins, MoaD and ThiS. Ubiquitin, MoaD, and ThiS are all structurally related proteins whose C-termini are activated through adenylation by homologous E1-like enzymes. s2T biosynthesis may share similar chemistry with Moco and thiamin synthesis. In Saccharomyces cerevisiae, Urm1 and Uba4 function as part of a ubl protein conjugation system, though they have sequence homology to bacterial sulfur-transfer enzymes and the ability to function in sulfur transfer.

Genes
  CBR61_01560: tRNA 2-thiouridine(34) synthase MnmA [K00566; EC 2.8.1.13]
  sseA (CBR61_06705): thiosulfate/3-mercaptopyruvate sulfurtransferase [K01011; EC 2.8.1.1, 2.8.1.2]
  moaC (CBR61_10965): cyclic pyranopterin monophosphate synthase [K03637; EC 4.6.1.17]
  moaB (CBR61_11340): molybdopterin adenylyltransferase [K03638; EC 2.7.7.75]
  moaA (CBR61_07590): GTP 3',8-cyclase [K03639; EC 4.1.99.22]
